cyanophycin metabolism in an organism or community that the file does not name
Subsystem of bin2.mdl (vicru93/Community-scale-metabolic-modelling-in-AD), a genome-scale metabolic model of an organism or community that the file does not name. It holds 3 reactions and 1 gene.
The model file names no subsystems; reactions are grouped by the subsystem or pathway that their identifiers have in BiGG, VMH, KEGG or MetaCyc, so a group may be only a fragment of its pathway.

reaction | equation | compartment | EC | gene rule | PMID
rxn46365_c0: [c0] | ATP + L-Aspartate + [L-4-(L-arginin-2-N-yl)aspartate]3 => ADP + Phosphate + H+ + cyanophycin primer-L-aspartate | cytosol | 6.3.2.29 | bin2_SPAdes_re-assembly_contigs.fa_assembly.RAST.CDS.11 | -
rxn46344_c0: [c0] | ATP + L-Arginine + cyanophycin primer-L-aspartate <=> ADP + Phosphate + [L-4-(L-arginin-2-N-yl)aspartic acid]n | cytosol | 6.3.2.30 | bin2_SPAdes_re-assembly_contigs.fa_assembly.RAST.CDS.11 | -
rxn19006_c0: CphA (ambiguous) | ATP + L-Aspartate + [L-4-(L-arginin-2-N-yl)aspartic acid]n <=> ADP + Phosphate + Cyanophycin-aspartate | cytosol | 6.3.2.29 | bin2_SPAdes_re-assembly_contigs.fa_assembly.RAST.CDS.11 | -